Pseudomonas_fluorescens_Pf-5_SEED_model (yw595/SEED), a genome-scale metabolic model of Pseudomonas fluorescens: subsystems with one or two reactions
The model file names no subsystems; reactions are grouped by the subsystem or pathway that their identifiers have in BiGG, VMH, KEGG or MetaCyc, so a group may be only a fragment of its pathway.

Carbon fixation in photosynthetic organisms
- D-fructose-6-phosphate + Glyceraldehyde3-phosphate <-> D-Xylulose5-phosphate + D-Erythrose4-phosphate in the cytosol. D-Fructose 6-phosphate:D-glyceraldehyde-3-phosphate glycolaldehyde (EC 2.2.1.1), encoded by peg.5899.
- Sedoheptulose 1,7-bisphosphate <-> Glycerone-phosphate + D-Erythrose4-phosphate in the cytosol. Sedoheptulose 1,7-bisphosphate D-glyceraldehyde-3-phosphate-lyase (EC 4.1.2.13), encoded by peg.5894.

Lipoic acid metabolism
- ATP + H+ + Lipoate <-> PPi + Lipoyl-AMP in the cytosol. ATP:lipoate adenylyltransferase (EC 2.7.7.63), encoded by peg.5732.

ATP biosynthesis
- ADP [cytosol] + Phosphate [cytosol] + 4 H+ [extracellular] <-> H2O [cytosol] + ATP [cytosol] + 3 H+ [cytosol]. ATP synthase (four protons for one ATP) (EC 3.6.3.14, 7.1.2.2), encoded by peg.6345 and peg.6346 and peg.6347 and peg.6348 and peg.6349 and peg.6350 and peg.6351 and peg.6352 and peg.6353.

superpathway of methylglyoxal degradation
- D-Lactate + Ubiquinone-8 <-> Pyruvate + Ubiquinol-8 in the cytosol. D-lactate dehydrogenase (EC 1.1.-.-, 1.1.2.4, 1.1.5.-), encoded by peg.4557.

long-chain fatty acid activation
- ATP + CoA + H+ + ocdca -> PPi + AMP + strcoa in the cytosol. fatty-acid--CoA ligase (octadecanoate) (EC 6.2.1.3), encoded by (peg.267) or (peg.2667) or (peg.4450) or (peg.2848) or (peg.1783) or (peg.4702 and peg.4704) or (peg.3000) or (peg.3606) or (peg.3087) or (peg.4031) or (peg.1505).
- ATP + CoA + H+ + Myristic acid -> PPi + AMP + Myristoyl-CoA in the cytosol. fatty-acid--CoA ligase (tetradecanoate) (EC 6.2.1.3), encoded by (peg.267) or (peg.2667) or (peg.4450) or (peg.2848) or (peg.1783) or (peg.4702 and peg.4704) or (peg.3000) or (peg.3606) or (peg.3087) or (peg.4031) or (peg.1505).

Butirosin and neomycin biosynthesis
- NADPH + FMN + H+ -> NADP + FMNH2 in the cytosol. FMNH2:NADP+ oxidoreductase (EC 1.5.1.29), encoded by (peg.4252) or (peg.6054).
- NADH + FMN + H+ -> NAD + FMNH2 in the cytosol. FMNH2:NAD+ oxidoreductase (EC 1.5.1.29), encoded by (peg.4252) or (peg.6054).

Ascorbate and aldarate metabolism
- 2 H2O + NAD + Glucurone <-> NADH + 3 H+ + D-Glucarate in the cytosol. D-Glucuronolactone:NAD+ oxidoreductase (EC 1.2.1.3), encoded by peg.1562.

arsenic detoxification (mammals)
- Arsenite [cytosol] <-> Arsenite [extracellular]. arsenite transporter via uniport, encoded by (peg.2218) or (peg.3356).

aerobic respiration I (cytochrome c)
- NADH + H+ + Ubiquinone-8 -> NAD + Ubiquinol-8 in the cytosol. NADH dehydrogenase (ubiquinone-8 ) (EC 1.6.5.2, 1.6.5.3, 1.6.5.9), encoded by peg.5409.
- Succinate + Ubiquinone-8 <-> Fumarate + Ubiquinol-8 in the cytosol. succinate dehydrogenase (irreversible) (EC 1.3.99.1), encoded by peg.1753 and peg.1754 and peg.1755 and peg.1756.

catechol degradation to beta-ketoadipate
- Muconolactone <-> 3-oxoadipate-enol-lactone in the cytosol. 2-Oxo-2,5-dihydrofuran-5-acetate delta3-delat2-isomerase (EC 5.3.3.4), encoded by peg.3956.
- Muconolactone <-> H+ + cis,cis-Muconate in the cytosol. 2,5-Dihydro-5-oxofuran-2-acetate lyase (decyclizing) (EC 5.5.1.1), encoded by peg.3957.

glycerol-3-phosphate to cytochrome bo oxidase electron transfer
- Glycerol-3-phosphate + Ubiquinone-8 -> Glycerone-phosphate + Ubiquinol-8 in the cytosol. glycerol-3-phosphate dehydrogenase (ubiquinone-8) (EC 1.1.5.3, 1.1.99.5), encoded by (peg.4987) or (peg.2823).
- Glycerol-3-phosphate + 2-Demethylmenaquinone 8 -> Glycerone-phosphate + 2-Demethylmenaquinol 8 in the cytosol. glycerol-3-phosphate dehydrogenase (demethylmenaquinone-8) (EC 1.1.5.3, 1.1.99.5), encoded by (peg.4987) or (peg.2823).

pentose phosphate pathway (oxidative branch) I
- NADP + D-glucose-6-phosphate <-> NADPH + H+ + 6-phospho-D-glucono-1-5-lactone in the cytosol. D-Glucose-6-phosphate:NADP+ 1-oxoreductase (EC 1.1.1.363, 1.1.1.49), encoded by (peg.3205) or (peg.4715).

superoxide radicals degradation
- 2 O2- -> O2 + H2O2 in the cytosol. Superoxide:superoxide oxidoreductase (EC 1.15.1.1), encoded by (peg.4938) or (peg.931).

molybdenum cofactor biosynthesis
- H2O [cytosol] + ATP [cytosol] + Molybdate [extracellular] -> ADP [cytosol] + Phosphate [cytosol] + H+ [cytosol] + Molybdate [cytosol]. molybdate transport via ABC system (EC 3.6.3.29, 3.A.1.8.-), encoded by peg.3482 and peg.3483 and peg.3484.

Methane metabolism
- D-fructose-1,6-bisphosphate <-> Glycerone-phosphate + Glyceraldehyde3-phosphate in the cytosol. D-Fructose-1,6-bisphosphate D-glyceraldehyde-3-phosphate-lyase (EC 4.1.2.13), encoded by peg.5894.
- H2O + D-fructose-1,6-bisphosphate -> Phosphate + H+ + D-fructose-6-phosphate in the cytosol. D-Fructose-1,6-bisphosphate 1-phosphohydrolase (EC 3.1.3.11), encoded by peg.401.

Cyanoamino acid metabolism
- L-Glutamate + L-3-Cyanoalanine <-> H2O + gamma-Glutamyl-beta-cyanoalanine in the cytosol. (5-Glutamyl)-peptide:amino-acid 5-glutamyltransferase (EC 2.3.2.2), encoded by (peg.5295) or (peg.792).

Selenocompound metabolism
- H2O + ATP + Selenide <-> Phosphate + AMP + 2 H+ + Selenophosphate in the cytosol. ATP:selenide, water phosphotransferase (EC 2.7.9.3), encoded by peg.2317.

pyruvate to cytochrome bo oxidase electron transfer
- H2O + Pyruvate + Ubiquinone-8 -> CO2 + Acetate + Ubiquinol-8 in the cytosol. pyruvate oxidase (EC 1.2.2.2, 1.2.5.1), encoded by peg.3684.

superpathway of purine nucleotides de novo biosynthesis II
- ATP + Formate + GAR -> ADP + Phosphate + H+ + N-Formyl-GAR in the cytosol. glycinamide ribonucleotide transformylase (EC 2.1.2.-), encoded by peg.1118.

Phosphonate and phosphinate metabolism
- Pyruvate + Ciliatine <-> L-Alanine + Phosphonoacetaldehyde in the cytosol. (2-Aminoethyl)phosphonate:pyruvate aminotransferase (EC 2.6.1.37), encoded by peg.4062.
- H2O + Phosphonoacetaldehyde -> Phosphate + Acetaldehyde in the cytosol. 2-Phosphonoacetaldehyde phosphonohydrolase (EC 3.11.1.1), encoded by peg.4063.

L-lysine biosynthesis I
- Pyruvate + L-Aspartate4-semialdehyde -> 2 H2O + H+ + Dihydrodipicolinate in the cytosol. L-Aspartate-4-semialdehyde hydro-lyase (adding pyruvate and (EC 4.2.1.52), encoded by (peg.3388) or (peg.1491) or (peg.1429).

superpathway of chorismate metabolism
- H2O + GTP -> Formate + H+ + 7,8-Dihydroneopterin 3'-triphosphate in the cytosol. GTP 7,8-8,9-dihydrolase (EC 3.5.4.16), encoded by (peg.4462) or (peg.2294) or (peg.973) or (peg.6306).

D-Alanine metabolism
- L-Alanine <-> D-Alanine in the cytosol. L-Alanine racemase (EC 5.1.1.1), encoded by peg.6162.
- ATP + 2 D-Alanine -> ADP + Phosphate + H+ + Ala-Ala in the cytosol. D-AlanineD-Alanine ligase (ADP-forming) (EC 6.3.2.4), encoded by (peg.5177) or (peg.5305).

superpathway of histidine, purine, and pyrimidine biosynthesis
- S-Dihydroorotate + Ubiquinone-8 -> Orotate + Ubiquinol-8 in the cytosol. dihydoorotic acid dehydrogenase (quinone8) (EC 1.3.3.1, 1.3.5.2), encoded by peg.1912.

Lipid A-core biosynthesis (E. coli K-12)
- kdo2-lipid a + ADP-L-glycero-D-manno-heptose <-> ADP + heptosyl-kdo2-lipidA in the cytosol. heptosyltransferase I (LPS core synthesis) (EC 2.4.1.-), encoded by peg.529.
- ADP-L-glycero-D-manno-heptose + heptosyl-kdo2-lipidA <-> ADP + heptosyl-heptosyl-kdo2-lipidA in the cytosol. heptosyltransferase II (LPS core synthesis) (EC 2.4.1.-), encoded by peg.528.

TCA cycle VII (acetate-producers)
- L-Malate + Ubiquinone-8 <-> Oxaloacetate + Ubiquinol-8 in the cytosol. Malate dehydrogenase (ubiquinone 8 as acceptor) (EC 1.1.5.4, 1.1.99.16), encoded by (peg.2470) or (peg.5246).

Taurine and hypotaurine metabolism
- Phosphate + Acetyl-CoA + H+ <-> CoA + Acetylphosphate in the cytosol. Acetyl-CoA:orthophosphate acetyltransferase (EC 2.3.1.8), encoded by peg.961.
- O2 + 2-Oxoglutarate + Taurine -> CO2 + Succinate + Sulfite + Aminoacetaldehyde in the cytosol. Taurine, 2-oxoglutarate:O2 oxidoreductase (sulfite-forming) (EC 1.14.11.17), encoded by (peg.139) or (peg.275) or (peg.213).

Aminobenzoate degradation
- H2O + Benzamide -> NH3 + Benzoate in the cytosol. Acylamide aminohydrolase (EC 3.5.1.4), encoded by peg.5015.

enterobacterial common antigen biosynthesis
- UDP-N-acetylglucosamine + Undecaprenylphosphate <-> UMP + Undecaprenyl diphospho N-acetyl-glucosamine in the cytosol. UDP-N-acetylglucosamine:undecaprenylphosphate N-acetylglucosamine -1-phosphate transferase (EC 2.7.8.33), encoded by peg.4409.

choline-O-sulfate degradation
- H2O + Choline sulfate -> Sulfate + H+ + Choline in the cytosol. Choline sulfate sulfohydrolase (EC 3.1.6.6), encoded by peg.31.

rubber biosynthesis
- Isopentenyldiphosphate + Farnesyldiphosphate -> PPi + trans,trans,cis-Geranylgeranyl diphosphate in the cytosol. Farnesyl diphosphate:Isopentenyl diphosphate farnesyl transferase (EC 2.5.1.-), encoded by peg.1212.

glycerol degradation I
- Glycerol [cytosol] <-> Glycerol [extracellular]. glycerol transport in/out via diffusion reversible, encoded by peg.4983.

ophiobolin F biosynthesis
- Isopentenyldiphosphate + Geranylgeranyl diphosphate -> PPi + pendp in the cytosol. GGTT (EC 2.5.1.81), encoded by (peg.5624) or (peg.5440).

Biosynthesis of siderophore group nonribosomal peptides
- H2O + Isochorismate -> Pyruvate + 2,3-Dihydroxy-2,3-dihydrobenzoate in the cytosol. Isochorismate pyruvate-hydrolase (EC 3.3.2.1), encoded by (peg.4459) or (peg.2679) or (peg.5655).

L-valine degradation I
- FAD + Isobutyryl-CoA <-> FADH2 + Methacrylyl-CoA in the cytosol. 2-Methylpropanoyl-CoA:(acceptor) 2,3-oxidoreductase (EC 1.3.99.3), encoded by (peg.2699) or (peg.3127).

superpathway of (Kdo)2-lipid A biosynthesis
- D-Arabinose5-phosphate <-> D-Ribulose5-phosphate in the cytosol. D-Arabinose-5-phosphate ketol-isomerase (EC 5.3.1.13), encoded by peg.942.

Carbon fixation pathways in prokaryotes
- FAD + Succinate <-> Fumarate + FADH2 in the cytosol. Succinate:(acceptor) oxidoreductase (EC 1.3.99.1), encoded by peg.1753 and peg.1754 and peg.1755 and peg.1756.

(aminomethyl)phosphonate degradation
- H2O + PPi -> 2 Phosphate + 2 H+ in the cytosol. Pyrophosphate phosphohydrolase (EC 3.6.1.1), encoded by peg.5595.

acetoin degradation
- NAD + CoA + ACTN <-> NADH + Acetyl-CoA + H+ + Acetaldehyde in the cytosol. Acetoin dehydrogenase (EC 2.3.1.190), encoded by peg.2203 and peg.2204 and peg.2205.

superpathway of phospholipid biosynthesis I (bacteria)
- Glycerol-3-phosphate + strcoa -> CoA + 1-octadecanoyl-sn-glycerol 3-phosphate in the cytosol. stearoyl-glycerol-3-phosphate O-acyltransferase (EC 2.3.1.15), encoded by (peg.1193) or (peg.1828 and peg.5771).

Styrene degradation
- H2O + Acrylamide -> NH3 + Acrylate in the cytosol. AMID5 (EC 3.5.1.4), encoded by peg.5015.

aminopropanol phosphate biosynthesis II
- H+ + L-2-Amino-acetoacetate -> CO2 + Aminoacetone in the cytosol. L-2-amino-3-oxobutanoate decarboxylation (spontaneous), spontaneous (no gene).

Tropane, piperidine and pyridine alkaloid biosynthesis
- 2-Aminoadipate 6-semialdehyde -> H2O + H+ + delta1-Piperideine-6-L-carboxylate in the cytosol. 2-Aminoadipate 6-semialdehyde (EC 1.4.1.18), spontaneous (no gene).